Path2Models BMID000000142627: D-Glutamine and D-glutamate metabolism
Organism: Psychromonas sp. CNPT3
6 reactions and 7 genes.
The model assigns no subsystems; reactions are grouped by the KEGG pathway of their KEGG reaction, so a group may be only a fragment of its pathway. Arrows are two-way because the pipeline did not curate directions.

1. UDP-N-acetylmuramoyl-L-alanine:D-glutamate ligase(ADP-forming) (MNXR5205_i), EC 6.3.2.9
   H(+) + ADP + phosphate + UDP-N-acetylmuramoyl-L-alanyl-D-glutamate(4-) <=> UDP-N-acetylmuramoyl-L-alaninate(3-) + ATP + D-glutamate  (intracellular)
   Genes: PCNPT3_03485

2. glutamate racemase (MNXR31606_i), EC 5.1.1.3
   L-glutamate <=> D-glutamate  (intracellular)
   Genes: PCNPT3_02880

3. UDP-N-acetylmuramate:L-alanine ligase (ADP-forming) (MNXR55986_i), EC 6.3.2.8
   H(+) + UDP-N-acetylmuramoyl-L-alaninate(3-) + ADP + phosphate <=> ATP + L-alanine zwitterion + UDP-N-acetyl-alpha-D-muramate  (intracellular)
   Genes: PCNPT3_03500

4. L-Glutamine amidohydrolase (MNXR32746_i), EC 1.4.1.13, 1.4.7.1, 3.5.1.2, 3.5.1.38, 4.3.3.6, 6.3.5.4, 6.3.5.5
   H2O + L-glutamine zwitterion <=> NH4(+) + L-glutamate  (intracellular)
   Genes: PCNPT3_01250

5. L-glutamate:NAD+ oxidoreductase (deaminating) (MNXR32818_i), EC 1.4.1.2, 1.4.1.3, 1.4.1.4
   H2O + NAD(+) + L-glutamate <=> H(+) + NADH(2-) + NH4(+) + 2-oxoglutarate  (intracellular)
   Genes: PCNPT3_09950 or PCNPT3_03230 or PCNPT3_03235

6. L-Glutamate:NADP+ oxidoreductase (deaminating) (MNXR33333_i), EC 1.4.1.13, 1.4.1.2, 1.4.1.3, 1.4.1.4
   H2O + NADP(+) + L-glutamate <=> H(+) + NH4(+) + 2-oxoglutarate + NADPH  (intracellular)
   Genes: PCNPT3_03230 or PCNPT3_03235 or PCNPT3_09950

Genes: PCNPT3_09950, PCNPT3_03230, PCNPT3_03235, PCNPT3_03500, PCNPT3_03485, PCNPT3_02880, PCNPT3_01250